One subsystem of AGORA2 Escherichia coli 9 1649, a genome-scale metabolic model of Escherichia coli 9 1649, version 2.01: 7 reactions and 18 genes.

1. GTP:alpha-D-glucose-1-phosphate guanylyltransferase
   D-Glucose 1-phosphate + GTP + H+ -> GDP-glucose + Diphosphate  (cytosol)
   Genes: WP_000011612.1 or EC91649_RS05740

2. CDP-3,6-dideoxy-D-glucose 2-epimerase
   CDP-3,6-dideoxy-D-glucose <-> CDP-3,6-dideoxy-D-mannose  (cytosol)
   Genes: EC91649_RS00830

3. ADP:glucose-1-phosphate adenylyltransferase
   ADP + D-Glucose 1-phosphate + H+ <-> ADP alpha-D-glucoside(2-) + phosphate  (cytosol)
   Genes: WP_001090357.1

4. Glucose-1-Phosphate Thymidylyltransferase, EC 2.7.7.24
   dTTP + D-Glucose 1-phosphate + H+ -> dTDP-glucose(2-) + Diphosphate  (cytosol)
   Genes: EC91649_RS17270 or EC91649_RS00845 or WP_000857505.1 or EC91649_RS22950 or EC91649_RS17680 or WP_000676064.1

5. DTDPglucose 4, 6-Dehydratase, EC 4.2.1.46
   dTDP-glucose(2-) -> dTDP-4-dehydro-6-deoxy-alpha-D-glucose(2-) + H2O  (cytosol)
   Genes: WP_001226625.1 or EC91649_RS17690 or WP_000699401.1 or EC91649_RS00840

6. ADP:D-ribose-5-phosphate adenylyltransferase
   ADP + H+ + alpha-D-Ribose 5-phosphate <-> ADPribose + phosphate  (cytosol)
   Genes: EC91649_RS22350 or WP_000859538.1

7. ATP:D-ribose-5-phosphate 1-phosphotransferase
   ATP + alpha-D-Ribose 5-phosphate <-> ADP + H+ + D-Ribose 1,5-bisphosphate  (cytosol)
   Genes: EC91649_RS13850 or WP_000068076.1

Genes: WP_000011612.1, EC91649_RS05740, EC91649_RS00830, WP_001090357.1, EC91649_RS17270, EC91649_RS00845, WP_000857505.1, EC91649_RS22950, EC91649_RS17680, WP_000676064.1, EC91649_RS22350, WP_000859538.1, EC91649_RS13850, WP_000068076.1, WP_001226625.1, EC91649_RS17690, WP_000699401.1, EC91649_RS00840

Subsystem: Nucleotide sugar metabolism